Carbon fixation in photosynthetic organisms - Bacillus sp. YP1
KEGG pathway bacy00710
Organism: Bacillus sp. YP1 (Prokaryotes > Bacteria > Bacilli > Bacillus)
Projected from a reference pathway through KEGG orthologs, so not all of it need apply to this organism.
Class: Metabolism > Energy metabolism

## Reductive pentose phosphate cycle (Calvin cycle) (module M00165, partly present)
Step 1: CO2 + D-Ribulose 1,5-bisphosphate => 3-Phospho-D-glycerate. Reaction R00024. No gene is listed for this step.
Step 2: 3-Phospho-D-glycerate => 3-Phospho-D-glyceroyl phosphate. ATP + 3-Phospho-D-glycerate <=> ADP + 3-Phospho-D-glyceroyl phosphate (R01512, EC 2.7.2.3). Catalysed by phosphoglycerate kinase: pgk (QF06_15345).
Step 3: 3-Phospho-D-glyceroyl phosphate => D-Glyceraldehyde 3-phosphate. D-Glyceraldehyde 3-phosphate + Orthophosphate + NAD+ <=> 3-Phospho-D-glyceroyl phosphate + NADH + H+ (R01061, EC 1.2.1.12, 1.2.1.59). Catalysed by glyceraldehyde 3-phosphate dehydrogenase (phosphorylating): QF06_15350; glyceraldehyde-3-phosphate dehydrogenase (NAD(P)+) (phosphorylating): QF06_12710. Alternatively: D-Glyceraldehyde 3-phosphate + Orthophosphate + NADP+ <=> 3-Phospho-D-glyceroyl phosphate + NADPH + H+ (R01063, EC 1.2.1.59). Catalysed by glyceraldehyde-3-phosphate dehydrogenase (NAD(P)+) (phosphorylating): QF06_12710.
Step 4: D-Glyceraldehyde 3-phosphate <=> Glycerone phosphate (R01015, EC 5.3.1.1). Catalysed by triosephosphate isomerase (TIM): tpiA (QF06_15340).
Step 5: D-Glyceraldehyde 3-phosphate + Glycerone phosphate => D-Fructose 1,6-bisphosphate. D-Fructose 1,6-bisphosphate <=> Glycerone phosphate + D-Glyceraldehyde 3-phosphate (R01068, EC 4.1.2.13). Catalysed by fructose-bisphosphate aldolase, class II: QF06_16970.
Step 6: D-Fructose 1,6-bisphosphate => D-Fructose 6-phosphate. D-Fructose 1,6-bisphosphate + H2O <=> D-Fructose 6-phosphate + Orthophosphate (R00762, EC 3.1.3.11). Catalysed by fructose-1,6-bisphosphatase II: glpX (QF06_16955); fructose-1,6-bisphosphatase III: QF06_18565.
Step 7: D-Fructose 6-phosphate + D-Glyceraldehyde 3-phosphate <=> D-Erythrose 4-phosphate + D-Xylulose 5-phosphate (R01067, EC 2.2.1.1). Catalysed by transketolase: QF06_08010, QF06_11580, QF06_11585.
Step 8: D-Erythrose 4-phosphate + Glycerone phosphate => Sedoheptulose 1,7-bisphosphate. Sedoheptulose 1,7-bisphosphate <=> Glycerone phosphate + D-Erythrose 4-phosphate (R01829, EC 4.1.2.13). Catalysed by fructose-bisphosphate aldolase, class II: QF06_16970.
Step 9: From the product of step 7: D-Erythrose 4-phosphate + D-Fructose 6-phosphate => Sedoheptulose 7-phosphate + D-Glyceraldehyde 3-phosphate. Sedoheptulose 7-phosphate + D-Glyceraldehyde 3-phosphate <=> D-Erythrose 4-phosphate + D-Fructose 6-phosphate (R08575, EC 2.2.1.2). Catalysed by transaldolase: QF06_16965.
Step 10: From the product of step 8: Sedoheptulose 1,7-bisphosphate => Sedoheptulose 7-phosphate. Reaction R01845. No gene is listed for this step.
Step 11: Sedoheptulose 7-phosphate + D-Glyceraldehyde 3-phosphate <=> D-Ribose 5-phosphate + D-Xylulose 5-phosphate (R01641, EC 2.2.1.1). Catalysed by transketolase: QF06_08010, QF06_11580, QF06_11585.
Step 12: D-Ribose 5-phosphate <=> D-Ribulose 5-phosphate (R01056, EC 5.3.1.6). Catalysed by ribose 5-phosphate isomerase B: QF06_16870.
Step 13: From the product of step 11: D-Xylulose 5-phosphate => D-Ribulose 5-phosphate. D-Ribulose 5-phosphate <=> D-Xylulose 5-phosphate (R01529, EC 5.1.3.1). Catalysed by ribulose-phosphate 3-epimerase: QF06_06920.
Step 14: D-Ribulose 5-phosphate => D-Ribulose 1,5-bisphosphate. Reaction R01523. No gene is listed for this step.

## Further reactions
* Oxaloacetate => (S)-Malate. (S)-Malate + NAD+ <=> Oxaloacetate + NADH + H+ (R00342, EC 1.1.1.37). Catalysed by malate dehydrogenase: QF06_12760.
* Oxaloacetate => Phosphoenolpyruvate. ATP + Oxaloacetate <=> ADP + Phosphoenolpyruvate + CO2 (R00341, EC 4.1.1.49). Catalysed by phosphoenolpyruvate carboxykinase (ATP): QF06_13470.
